Biosynthesis of siderophore group nonribosomal peptides in Corynebacterium diphtheriae (strain INCA 402)
Subsystem of Path2Models BMID000000141834, a genome-scale metabolic model of Corynebacterium diphtheriae (strain INCA 402). It holds 1 reaction and 2 genes.
The model assigns no subsystems; reactions are grouped by the KEGG pathway of their KEGG reaction, so a group may be only a fragment of its pathway. Arrows are two-way because the pipeline did not curate directions.

- chorismate(2-) ⇌ isochorismate(2-) in the intracellular. chorismate hydroxymutase (EC 5.4.4.2, 5.4.99.6), encoded by CDB402_0991 or MetaCyc_GI1X_1012_MONOMER.